AGORA 1.03 Lactobacillus animalis KCTC 3501: Glycolysis/gluconeogenesis
Organism: Lactobacillus animalis KCTC 3501
31 reactions and 41 genes.

1. 6-phospho-beta-glucosidase (6PHBG), EC 3.2.1.86
   H2O + Salicin 6-phosphate => 2-(Hydroxymethyl)phenol + D-Glucose 6-phosphate  (cytosol)
   Genes: g.3735.peg.658 or g.3735.peg.951 or g.3735.peg.893

2. alpha-D-Glucose 6-phosphate ketol-isomerase (G6PI), EC 5.1.3.15, 5.3.1.9
   D-Glucose 6-phosphate <=> beta-D-glucose 6-phosphate  (cytosol)
   Genes: g.3735.peg.1119

3. beta-D-Glucose 6-phosphate ketol-isomerase (G6PI3), EC 5.3.1.9
   beta-D-glucose 6-phosphate <=> D-Fructose 6-phosphate  (cytosol)
   Genes: g.3735.peg.1119

4. Phosphofructokinase (PFK), EC 2.7.1.11
   ATP + D-Fructose 6-phosphate => ADP + D-Fructose 1,6-bisphosphate + H+  (cytosol)
   Genes: 930942.3.peg.1010

5. Fructose-Bisphosphate Aldolase (FBA), EC 4.1.2.13
   D-Fructose 1,6-bisphosphate <=> Dihydroxyacetone phosphate + Glyceraldehyde 3-phosphate  (cytosol)
   Genes: 930942.3.peg.38

6. Triose-Phosphate Isomerase (TPI), EC 5.3.1.1
   Dihydroxyacetone phosphate <=> Glyceraldehyde 3-phosphate  (cytosol)
   Genes: 930942.3.peg.1179

7. Glyceraldehyde-3-Phosphate Dehydrogenase (GAPD), EC 1.2.1.12, 1.2.1.59
   Glyceraldehyde 3-phosphate + NAD+ + phosphate <=> 3-Phospho-D-glyceroyl phosphate + H+ + NADH  (cytosol)
   Genes: 930942.3.peg.1181

8. Diphosphoglyceromutase (DPGM), EC 5.4.2.4
   3-Phospho-D-glyceroyl phosphate <=> 2,3-bisphosphonato-D-glycerate(5-) + H+  (cytosol)
   Genes: g.3735.peg.707

9. Phosphoglycerate Kinase (PGK), EC 2.7.2.3
   3-Phospho-D-glycerate + ATP <=> 3-Phospho-D-glyceroyl phosphate + ADP  (cytosol)
   Genes: 930942.3.peg.1180

10. Glucose-6-Phosphate Isomerase (PGI), EC 5.3.1.9
   D-Glucose 6-phosphate <=> D-Fructose 6-phosphate  (cytosol)
   Genes: 930942.3.peg.29

11. phosphoglucomutase (PGMT2)
   beta D-Glucose 1-phosphate <=> beta-D-glucose 6-phosphate  (cytosol)
   Genes: ((g.3735.peg.585)) or ((g.3735.peg.585))

12. Phosphoglucomutase (PGMT), EC 5.4.2.2, 5.4.2.5, 5.4.2.8
   D-Glucose 1-phosphate <=> D-Glucose 6-phosphate  (cytosol)
   Genes: g.3735.peg.585

13. Salicin 6 phosphate glucohydrolase (6PHBG2)
   H2O + Salicin 6-phosphate => 2-(Hydroxymethyl)phenol + beta-D-glucose 6-phosphate  (cytosol)
   Genes: ((g.3735.peg.658 or g.3735.peg.951 or g.3735.peg.893)) or ((g.3735.peg.893 or g.3735.peg.951 or g.3735.peg.658))

14. Arbutin 6-phosphate glucohydrolase (AB6PGH), EC 3.2.1.86
   Arbutin 6-phosphate + H2O => D-Glucose 6-phosphate + Hydroquinone  (cytosol)
   Genes: g.3735.peg.658 or g.3735.peg.893 or g.3735.peg.951

15. Arbutin 6-phosphate glucohydrolase (AB6PGH2)
   Arbutin 6-phosphate + H2O => beta-D-glucose 6-phosphate + Hydroquinone  (cytosol)
   Genes: ((g.3735.peg.893 or g.3735.peg.951 or g.3735.peg.658)) or ((g.3735.peg.951 or g.3735.peg.893 or g.3735.peg.658))

16. alcohol dehydrogenase (ethanol) (ALCD2x), EC 1.1.1.1, 1.1.1.71
   ethanol + NAD+ <=> acetaldehyde + H+ + NADH  (cytosol)
   Genes: ((g.3735.peg.493 or g.3735.peg.448 or g.3735.peg.354 or g.3735.peg.571 or g.3735.peg.981)) or ((g.3735.peg.981 or g.3735.peg.571 or g.3735.peg.448 or g.3735.peg.493 or g.3735.peg.354))

17. 6-phospho-beta-glucosidase (BGLA1)
   6-Phospho-beta-D-glucosyl-(1,4)-D-glucose + H2O => D-Glucose 6-phosphate + D-glucose  (cytosol)
   Genes: ((g.3735.peg.893 or g.3735.peg.951 or g.3735.peg.658)) or ((g.3735.peg.658 or g.3735.peg.893 or g.3735.peg.951))

18. aldose 1-epimerase (glucose), reversible (GALM1r)
   beta D-glucose <=> D-glucose  (cytosol)
   Genes: g.3735.peg.1359

19. Hexokinase (D-Glucose:ATP) (HEX1), EC 2.7.1.1, 2.7.1.2
   ATP + D-glucose => ADP + D-Glucose 6-phosphate + H+  (cytosol)
   Genes: 930942.3.peg.799

20. Enolase (ENO), EC 4.2.1.11
   D-Glycerate 2-phosphate <=> H2O + Phosphoenolpyruvate  (cytosol)
   Genes: 930942.3.peg.1178

21. Pyruvate Kinase (PYK), EC 2.7.1.40
   ADP + H+ + Phosphoenolpyruvate => ATP + pyruvate  (cytosol)
   Genes: g.3735.peg.396

22. L-Lactate Dehydrogenase (LDH_L), EC 1.1.1.27
   (S)-lactate + NAD+ <=> H+ + NADH + pyruvate  (cytosol)
   Genes: ((g.3735.peg.1025 or g.3735.peg.1650 or g.3735.peg.800)) or ((g.3735.peg.1025 or g.3735.peg.1650 or g.3735.peg.800))

23. pyruvate dehydrogenase (lipoamide) (PDHa), EC 1.2.4.1
   H+ + lipoamide + pyruvate => S-Acetyldihydrolipoamide + CO2  (cytosol)

24. pyruvate dehydrogenase (dihydrolipoamide) reversible (PDHbr), EC 2.3.1.12, 2.3.1.168
   S-Acetyldihydrolipoamide + CoA <=> Acetyl-CoA + dihydrolipoamide  (cytosol)
   Genes: g.3735.peg.330

25. pyruvate dehydrogenase (dihydrolipoamide dehydrogenase) (PDHc)
   dihydrolipoamide + NAD+ => H+ + lipoamide + NADH  (cytosol)
   Genes: ((g.3735.peg.203)) or ((g.3735.peg.490))

26. fructose-1-phosphate kinase (FRUK), EC 2.7.1.56
   ATP + D-Fructose 1-phosphate => ADP + D-Fructose 1,6-bisphosphate + H+  (cytosol)
   Genes: 930942.3.peg.1686

27. glucose-1-phosphate adenylyltransferase (GLGC), EC 2.7.7.27
   ATP + D-Glucose 1-phosphate + H+ => ADP alpha-D-glucoside(2-) + Diphosphate  (cytosol)
   Genes: (g.3735.peg.1253) and (g.3735.peg.1614)

28. ATPD-glucose 6-phosphotransferase (HEXb)
   ATP + beta D-glucose => ADP + beta-D-glucose 6-phosphate + H+  (cytosol)
   Genes: g.3735.peg.1053

29. Phosphoenolpyruvate Carboxykinase (GTP) (PEPCK)
   GTP + Oxaloacetate => CO2 + GDP + Phosphoenolpyruvate  (cytosol)
   Genes: g.3735.peg.1243

30. Phosphofructokinase (PFK_2), EC 2.7.1.11, 2.7.1.144, 2.7.1.56
   ATP + D-Tagatose 6-phosphate => ADP + H+ + D-Tagatose 1,6-biphosphate  (cytosol)
   Genes: ((g.3735.peg.121) and (g.3735.peg.121)) or ((g.3735.peg.105)) or ((g.3735.peg.665 or g.3735.peg.925)) or ((g.3735.peg.1330))

31. Phosphoglycerate Mutase (PGM), EC 5.4.2.1, 5.4.2.11, 5.4.2.12
   D-Glycerate 2-phosphate <=> 3-Phospho-D-glycerate  (cytosol)
   Genes: 930942.3.peg.246 or 930942.3.peg.259 or 930942.3.peg.271 or 930942.3.peg.532

Genes: g.3735.peg.658, g.3735.peg.951, g.3735.peg.893, g.3735.peg.493, g.3735.peg.448, g.3735.peg.354, g.3735.peg.571, g.3735.peg.981, g.3735.peg.707, 930942.3.peg.1178, 930942.3.peg.38, 930942.3.peg.1686, g.3735.peg.1119, g.3735.peg.1359, 930942.3.peg.1181, g.3735.peg.1253, g.3735.peg.1614, 930942.3.peg.799, g.3735.peg.1053, g.3735.peg.1025, g.3735.peg.1650, g.3735.peg.800, g.3735.peg.330, g.3735.peg.203, g.3735.peg.490, g.3735.peg.1243, 930942.3.peg.1010, g.3735.peg.121, g.3735.peg.105, g.3735.peg.665, g.3735.peg.925, g.3735.peg.1330, 930942.3.peg.29, 930942.3.peg.1180, 930942.3.peg.246, 930942.3.peg.259, 930942.3.peg.271, 930942.3.peg.532, g.3735.peg.585, g.3735.peg.396, 930942.3.peg.1179